One subsystem of AGORA2 Clostridium botulinum E1 str BoNT E Beluga, a genome-scale metabolic model of Clostridium botulinum E1 str BoNT E Beluga, version 2.01: 8 reactions and 9 genes.

1. N-acetylglutamate synthase, EC 2.3.1.1
   Acetyl-CoA + L-glutamate => N-acetyl-L-glutamate(2-) + CoA + H+  (cytosol)
   Genes: 536233.3.384_19_1.peg or 536233.3.384_19_1.peg
   MetaNetX MNXR30582

2. Acetylornithine deacetylase, reversible, EC 3.5.1.14, 3.5.1.16
   N(2)-acetyl-L-ornithine + H2O <=> Acetate + Ornithine  (cytosol)
   Genes: 536233.3.3480_8.peg or 536233.3.382_8.peg
   MetaNetX MNXR30607

3. L Citrulline N5 carbamoyldihydrolase
   L-citrulline + H2O + 2 H+ <=> CO2 + Ammonium + Ornithine  (cytosol)
   Genes: g.2143.peg.955
   MetaNetX MNXR93673

4. ornithine carbamoyltransferase, EC 2.1.3.3
   Carbamoyl phosphate + Ornithine <=> L-citrulline + H+ + phosphate  (cytosol)
   Genes: 536233.3.3109_21.peg or 536233.3.381_21.peg
   MetaNetX MNXR51003

5. Ornithine Decarboxylase, EC 4.1.1.17
   H+ + Ornithine => CO2 + Putrescine  (cytosol)
   Genes: g.2143.peg.1776
   Rhea 22967; KEGG R00670; MetaNetX MNXR102209

6. Spermidine Synthase, EC 2.5.1.16
   S-Adenosylmethioninamine + Putrescine => 5-Methylthioadenosine + H+ + Spermidine  (cytosol)
   Genes: g.2143.peg.1717
   KEGG R01920; MetaNetX MNXR95860

7. N-acetyl-g-glutamyl-phosphate reductase, EC 1.2.1.38
   2-acetamido-5-oxopentanoate + NADP+ + phosphate <=> N-acetyl-L-gamma-glutamyl phosphate(3-) + H+ + NADPH  (cytosol)
   Genes: 536233.3.383_5.peg
   MetaNetX MNXR571

8. L-Glutamate 5-Semialdehyde Dehydratase (Spontaneous)
   L-Glutamate 5-semialdehyde => 1-Pyrroline-5-carboxylate + H2O + H+  (cytosol)
   Rhea 28237; KEGG R03314; MetaNetX MNXR99897

Subsystem: Urea cycle